One subsystem of SRR9220588.asm1 (Gibbons-Lab/2021_microbiome_course_data), a genome-scale metabolic model of an organism or community that the file does not name: 3 reactions and 2 genes.
The model file names no subsystems; reactions are grouped by the subsystem or pathway that their identifiers have in BiGG, VMH, KEGG or MetaCyc, so a group may be only a fragment of its pathway.

reaction | equation | compartment | EC | gene rule | PMID
GDOCBIK | Adenosyl cobinamide + GTP ⇌ Adenosyl cobinamide phosphate + GDP + H+ | cytosol | - | k141_15_2 | -
SAMU3 | S-Adenosyl-L-methionine + 7 H+ + Uroporphyrinogen III → S-Adenosyl-L-homocysteine + Precorrin-1 | cytosol | - | k141_156_31 | -
ALMPC | S-Adenosyl-L-methionine + Precorrin-1 → S-Adenosyl-L-homocysteine + Dihydrosirohydrochlorin + 8 H+ | cytosol | - | k141_156_31 | -

Genes: k141_156_31, k141_15_2

Subsystem: Vitamin B12 and protoheme metabolism